Glutamate metabolism in Bifidobacterium pseudocatenulatum DSM 20438
Subsystem of AGORA2 Bifidobacterium pseudocatenulatum DSM 20438, a genome-scale metabolic model of Bifidobacterium pseudocatenulatum DSM 20438, version 2.01. It holds 5 reactions and 6 genes.

1. glutamate racemase, EC 5.1.1.3
   D-Glutamate <=> L-glutamate  (cytosol)
   Genes: 547043.6.peg.715

2. Glutamine Synthetase, EC 6.3.1.2
   ATP + L-glutamate + Ammonium => ADP + L-glutamine + H+ + phosphate  (cytosol)
   Genes: 547043.6.peg.1345 or 547043.6.peg.661

3. L-Glutamate:NADP+ oxidoreductase (transaminating), EC 1.4.1.13
   2 L-glutamate + NADP+ <=> 2-Oxoglutarate + L-glutamine + H+ + NADPH  (cytosol)
   Genes: 547043.6.peg.1134 and 547043.6.peg.1135

4. glutamate dehydrogenase (NADP), EC 1.4.1.4
   L-glutamate + H2O + NADP+ <=> 2-Oxoglutarate + H+ + NADPH + Ammonium  (cytosol)
   Genes: 547043.6.peg.1481

5. glutamate synthase (NADPH), EC 1.4.1.13
   2-Oxoglutarate + L-glutamine + H+ + NADPH => 2 L-glutamate + NADP+  (cytosol)
   Genes: 547043.6.peg.1134 or 547043.6.peg.1135